# Cardiolipin Biosynthesis CL(12:0/18:0/18:0/a-21:0) (SMP0191096, PW192788)

Organism: Homo sapiens
Category: Metabolite Pathway / Metabolic

## Summary
Cardiolipin (CL) is an important component of the inner mitochondrial membrane where it constitutes about 20% of the total lipid composition. It is essential for the optimal function of numerous enzymes that are involved in mitochondrial energy metabolism (Wikipedia). Cardiolipin biosynthesis occurs mainly in the mitochondria, but there also exists an alternative synthesis route for CDP-diacylglycerol that takes place in the endoplasmic reticulum. This second route may supplement this pathway. All membrane-localized enzymes are coloured dark green in the image. First, dihydroxyacetone phosphate (or glycerone phosphate) from glycolysis is used by the cytosolic enzyme glycerol-3-phosphate dehydrogenase [NAD(+)] to synthesize sn-glycerol 3-phosphate. Second, the mitochondrial outer membrane enzyme glycerol-3-phosphate acyltransferase esterifies an acyl-group to the sn-1 position of sn-glycerol 3-phosphate to form 1-acyl-sn-glycerol 3-phosphate (lysophosphatidic acid or LPA). Third, the enzyme 1-acyl-sn-glycerol-3-phosphate acyltransferase converts LPA into phosphatidic acid (PA or 1,2-diacyl-sn-glycerol 3-phosphate) by esterifying an acyl-group to the sn-2 position of the glycerol backbone. PA is then transferred to the inner mitochondrial membrane to continue cardiolipin synthesis. Fourth, magnesium-dependent phosphatidate cytidylyltransferase catalyzes the conversion of PA into CDP-diacylglycerol. Fifth, CDP-diacylglycerol--glycerol-3-phosphate 3-phosphatidyltransferase synthesizes phosphatidylglycerophosphate (PGP). Sixth, phosphatidylglycerophosphatase and protein-tyrosine phosphatase dephosphorylates PGP to form phosphatidylglycerol (PG). Last, cardiolipin synthase catalyzes the synthesis of cardiolipin by transferring a phosphatidyl group from a second CDP-diacylglycerol to PG. It requires a divalent metal cation cofactor.

## Proteins
Glycerol-3-phosphate dehydrogenase [NAD(+)], cytoplasmic (GPD1, P21695); 1-Acyl-sn-glycerol-3-phosphate acyltransferase epsilon (AGPAT5, Q9NUQ2); Phosphatidate cytidylyltransferase 2 (CDS2, O95674); CDP-diacylglycerol--glycerol-3-phosphate 3-phosphatidyltransferase, mitochondrial (PGS1, Q32NB8); Phosphatidylglycerophosphatase and protein-tyrosine phosphatase 1 (PTPMT1, Q8WUK0); Glycerol-3-phosphate acyltransferase

## Genes in the diagram
GPAM

## Metabolites
CDP-DG(12:0/18:0); Coenzyme A; Cytidine monophosphate; Cytidine triphosphate; Dihydroxyacetone phosphate; Glycerol 3-phosphate; Hydrogen Ion; Lauroyl-CoA; LysoPA(12:0/0:0); NAD; NADH; PA(12:0/18:0); PG(16:0/16:0); PGP(12:0/18:0); Phosphate; Pyrophosphate; Stearoyl-CoA; Water

## Reactions among these elements
1. Dihydroxyacetone phosphate + NADH => Glycerol 3-phosphate + NAD; catalysed by Glycerol-3-phosphate dehydrogenase [NAD(+)], cytoplasmic (GPD1)
2. Lauroyl-CoA + Glycerol 3-phosphate => Coenzyme A + LysoPA(12:0/0:0); catalysed by Glycerol-3-phosphate acyltransferase (GPAM), glycerol-3-phosphate acyltransferase

## References
PMID 16678169, PMID 21173190, PMID 22409430, PMID 18238778, PMID 24549054, PMID 7772607, PMID 14702039, PMID 17974005